Pantothenate and CoA biosynthesis - Sphingopyxis sp. FD7
KEGG pathway spfd00770
Organism: Sphingopyxis sp. FD7 (Prokaryotes > Bacteria > Alphaproteobacteria > Sphingopyxis)
The steps and any description are KEGG's general ones. This genome's genes are matched to them by orthology.
Only part of this genome's gene assignments is listed here.
Class: Metabolism > Metabolism of cofactors and vitamins

## Coenzyme A biosynthesis, pantothenate => CoA (module M00120, complete in this genome)
Step 1: Pantothenate => D-4'-Phosphopantothenate. ATP + Pantothenate <=> ADP + D-4'-Phosphopantothenate (R03018, EC 2.7.1.33). Catalysed by type III pantothenate kinase: SPYCA_1218.
Step 2: D-4'-Phosphopantothenate => (R)-4'-Phosphopantothenoyl-L-cysteine. CTP + D-4'-Phosphopantothenate + L-Cysteine <=> CMP + Diphosphate + (R)-4'-Phosphopantothenoyl-L-cysteine (R04231, EC 6.3.2.5). Catalysed by phosphopantothenoylcysteine decarboxylase / phosphopantothenate---cysteine ligase: SPYCA_3571.
Step 3: (R)-4'-Phosphopantothenoyl-L-cysteine => Pantetheine 4'-phosphate. (R)-4'-Phosphopantothenoyl-L-cysteine <=> Pantetheine 4'-phosphate + CO2 (R03269, EC 4.1.1.36). Catalysed by phosphopantothenoylcysteine decarboxylase / phosphopantothenate---cysteine ligase: SPYCA_3571.
Step 4: Pantetheine 4'-phosphate <=> Dephospho-CoA. ATP + Pantetheine 4'-phosphate <=> Diphosphate + Dephospho-CoA (R03035, EC 2.7.7.3). Catalysed by pantetheine-phosphate adenylyltransferase: coaD (SPYCA_0152).
Step 5: Dephospho-CoA => CoA. ATP + Dephospho-CoA <=> ADP + CoA (R00130, EC 2.7.1.24). Catalysed by dephospho-CoA kinase: coaE (SPYCA_3102).

## Pantothenate biosynthesis, valine/L-aspartate => pantothenate (module M00119, partly present)
Step 1: L-Valine <=> 3-Methyl-2-oxobutanoic acid. L-Valine + 2-Oxoglutarate <=> 3-Methyl-2-oxobutanoic acid + L-Glutamate (R01214, EC 2.6.1.42). Catalysed by branched-chain amino acid aminotransferase: ilvE2 (SPYCA_0201).
Step 2: 3-Methyl-2-oxobutanoic acid => 2-Dehydropantoate. 5,10-Methylenetetrahydrofolate + 3-Methyl-2-oxobutanoic acid + H2O <=> Tetrahydrofolate + 2-Dehydropantoate (R01226, EC 2.1.2.11). Catalysed by 3-methyl-2-oxobutanoate hydroxymethyltransferase: panB (SPYCA_0137).
Step 3: 2-Dehydropantoate <=> (R)-Pantoate. (R)-Pantoate + NADP+ <=> 2-Dehydropantoate + NADPH + H+ (R02472, EC 1.1.1.169). Catalysed by 2-dehydropantoate 2-reductase: SPYCA_3529.
Step 4: New starting compound: L-Aspartate => beta-Alanine. Reaction R00489.
Step 5: (R)-Pantoate + beta-Alanine => Pantothenate. ATP + (R)-Pantoate + beta-Alanine <=> AMP + Diphosphate + Pantothenate (R02473, EC 6.3.2.1). Catalysed by pantoate--beta-alanine ligase: SPYCA_2968.

## Further reactions
  3-Aminopropanal => beta-Alanine. 3-Aminopropanal + NAD+ + H2O <=> beta-Alanine + NADH + H+ (R00904, EC 1.2.1.3). Catalysed by aldehyde dehydrogenase (NAD+): SPYCA_0211.
  Pantetheine 4'-phosphate <=> Dephospho-CoA. Dephospho-CoA + H2O <=> Pantetheine 4'-phosphate + AMP (R03036, EC 3.6.1.9). Catalysed by nucleoside triphosphate diphosphatase: SPYCA_1190.
  CoA + Apo-[acyl-carrier protein] => Acyl-carrier protein + Adenosine 3',5'-bisphosphate. CoA + Apo-[acyl-carrier protein] <=> Adenosine 3',5'-bisphosphate + Acyl-carrier protein (R01625, EC 2.7.8.7). Catalysed by holo-[acyl-carrier protein] synthase: acpS (SPYCA_1554).
  Pyruvate => (S)-2-Acetolactate. (S)-2-Acetolactate + CO2 <=> 2 Pyruvate (R00226, EC 2.2.1.6). Catalysed by acetolactate synthase I/II/III large subunit: SPYCA_1688; acetolactate synthase I/III small subunit: ilvH (SPYCA_1689).
  (S)-2-Acetolactate => (R)-2,3-Dihydroxy-3-methylbutanoate. (R)-2,3-Dihydroxy-3-methylbutanoate + NADP+ <=> (S)-2-Acetolactate + NADPH + H+ (R04439, EC 1.1.1.86). Catalysed by ketol-acid reductoisomerase: SPYCA_1690.
  (R)-2,3-Dihydroxy-3-methylbutanoate => 3-Methyl-2-oxobutanoic acid. (R)-2,3-Dihydroxy-3-methylbutanoate <=> 3-Methyl-2-oxobutanoic acid + H2O (R04441, EC 4.2.1.9). Catalysed by dihydroxy-acid dehydratase: ilvD (SPYCA_1088).
  Pantetheine => Pantetheine 4'-phosphate. ATP + Pantetheine <=> ADP + Pantetheine 4'-phosphate (R02971, EC 2.7.1.33). Catalysed by type III pantothenate kinase: SPYCA_1218.
  N-((R)-Pantothenoyl)-L-cysteine => (R)-4'-Phosphopantothenoyl-L-cysteine. ATP + N-((R)-Pantothenoyl)-L-cysteine <=> ADP + (R)-4'-Phosphopantothenoyl-L-cysteine (R04391, EC 2.7.1.33). Catalysed by type III pantothenate kinase: SPYCA_1218.

## Modules complete in this genome
  Valine/isoleucine biosynthesis, pyruvate => valine / 2-oxobutanoate => isoleucine (M00019)
  Coenzyme A biosynthesis, pantothenate => CoA (M00120)
